Organism: Saccharomyces cerevisiae
Category: Metabolite Pathway / Metabolic

Summary
The biosynthesis of cardiolipin (CL) begins in the endoplasmic reticulum. Glycerone phosphate interacts with an NADPH resulting in the release of NADP and glycerol 3-phosphate. Glycerol 3-phosphate reacts with glycerol-3-phosphate O-acyltransferase resulting in the release of 1-acyl-sn-glycerol 3-phosphate (lysophosphatidic acid or LysoPA). The resulting compound reacts with an acyl-CoA via lysophosphatidate acyltransferase, resulting in the release of a phosphatidic acid (PA or 1,2-diacyl-sn-glycerol 3-phosphate). Phosphatidic acid is transported to the mitochondrial outer membrane. Once in, it gets transported into the mitochondrial inner membrane. The phosphatidic acid reacts with cytidine triphosphate through a phosphatidate cytidyltransferase resulting in the release of a CDP-diacylglycerol (CDP-DG). The resulting compound reacts with a glycerol 3-phosphate through a CDP-diacylglycerol-glycerol-3-phosphate 3-phosphatidyltransferase resulting in the release of cytidine monophosphate and phosphatidylglycerophosphate (PGP). PGP reacts with phosphatidylglycerophosphatase GEP4 resulting in the release of phosphatidylglycerol (PG). PG reacts with a CDP-DG through a cardiolipin synthase resulting in the release of CL and cytidine monophosphate. Cardiolipin remodelling begins with the removal of an acyl chain to form 1-monolysocardiolipin (1-MLCL) via the lipase Cld1p. This is followed by the enzyme Taz1p transferring an acyl chain from a phospholipid (e.g. phosphatidylcholine) to reform cardiolipin.

Reactions
1. Hydrogen Ion + Glycerone phosphate + NADPH => NADP + Glycerol 3-phosphate
2. (2E)-Hexadecenoyl-CoA + Glycerol 3-phosphate => Coenzyme A + 1-palmitoylglycerol 3-phosphate; enzyme: Glycerol-3-phosphate O-acyltransferase (GPT2, SCT1)
3. Palmityl-CoA + 1-palmitoylglycerol 3-phosphate => Coenzyme A + PA(15:0/15:1(11Z)); enzyme: oleoyl-CoA: lysophosphatidate acyltransferase (LOA1, ALE1, TGL4, SLC1, TGL5)
4. Transport: PA(15:0/15:1(11Z)) [Mitochondrial Outer Membrane] => PA(15:0/15:1(11Z)) [Inner Membrane]; transporter: Ups1/Mdm35p heterodimer (UPS1, MDM35)
5. Transport: PA(15:0/15:1(11Z)) [Endoplasmic Reticulum] => PA(15:0/15:1(11Z)) [Mitochondrial Outer Membrane]; transporter: ERMES COMPLEX (MMM1, MDM12, MDM10, MDM34)
6. PA(15:0/15:1(11Z)) + Cytidine triphosphate + Hydrogen Ion => CDP-DG(15:0/15:1(11Z)) + Pyrophosphate; enzyme: Phosphatidate cytidylyltransferase (CDS1, TAM41); EC 2.7.7.41
7. CDP-DG(15:0/15:1(11Z)) + Glycerol 3-phosphate => Cytidine monophosphate + Hydrogen Ion + PGP(15:0/15:1(11Z)); enzyme: CDP-diacylglycerol--glycerol-3-phosphate 3-phosphatidyltransferase (PGS1); EC 2.7.8.5
8. Water + PGP(15:0/15:1(11Z)) => PG(15:0/15:1(11Z)) + Phosphate; enzyme: Phosphatidylglycerophosphatase GEP4, mitochondrial (GEP4); EC 3.1.3.27
9. PG(15:0/15:1(11Z)) + CDP-DG(18:0/18:1(9Z)) => Cytidine monophosphate + Hydrogen Ion + CL(15:0/15:1(11Z)/18:0/18:1(9Z)); enzyme: Cardiolipin synthase (CMP-forming) (CRD1); EC 2.7.8.41
10. CL(15:0/15:1(11Z)/18:0/18:1(9Z)) => CL(15:0/15:1(11Z)/18:0/18:1(9Z)) (the change is not specified)
11. CL(15:0/15:1(11Z)/18:0/18:1(9Z)) => 1-MLCL(0:0/16:0/16:0/16:0); enzyme: lipase Cldp1 (CENPK1137D_3078)
12. 1-MLCL(0:0/16:0/16:0/16:0) => 2-MLCL(16:0/16:0/16:0/0:0)
13. 2-MLCL(16:0/16:0/16:0/0:0) => 2-MLCL(16:0/16:0/16:0/0:0) (the change is not specified)
14. 2-MLCL(16:0/16:0/16:0/0:0) => CL(15:0/15:1(11Z)/18:0/18:1(9Z)); enzyme: transacylase Taz1p (CENPK1137D_1833)

Proteins
Glycerol-3-phosphate O-acyltransferase 2 (GPT2, P36148); Glycerol-3-phosphate O-acyltransferase 1 (SCT1, P32784); acyl-CoA:lyso-phospholipid acyltransferase (ALE1, Q08548); Probable 1-acyl-sn-glycerol-3-phosphate acyltransferase (SLC1, P33333); Lipase 4 (TGL4, P36165); Lysophosphatidic acid:oleoyl-CoA acyltransferase 1 (LOA1, Q06508); Lipase 5 (TGL5, Q12043); CDP-diacylglycerol--glycerol-3-phosphate 3-phosphatidyltransferase (PGS1, P25578); Phosphatidate cytidylyltransferase, mitochondrial (TAM41, P53230); Phosphatidylglycerophosphatase GEP4, mitochondrial (GEP4, P38812); Protein UPS1, mitochondrial (UPS1, Q05776); Mitochondrial distribution and morphology protein 34 (MDM34, P53083); Phosphatidate cytidylyltransferase (CDS1, P38221); Mitochondrial distribution and morphology protein 35 (MDM35, O60200); Maintenance of mitochondrial morphology protein 1 (MMM1, P41800); Mitochondrial distribution and morphology protein 10 (MDM10, P18409); Mitochondrial distribution and morphology protein 12 (MDM12, Q92328); Cardiolipin synthase (CMP-forming) (CRD1, Q07560); lipase Cldp1 (CENPK1137D_3078, N1P9W4); transacylase Taz1p (CENPK1137D_1833, N1NWI7)

Metabolites
(2E)-Hexadecenoyl-CoA; 1-MLCL(0:0/16:0/16:0/16:0); 1-palmitoylglycerol 3-phosphate; 2-MLCL(16:0/16:0/16:0/0:0); CDP-DG(15:0/15:1(11Z)); CDP-DG(18:0/18:1(9Z)); CL(15:0/15:1(11Z)/18:0/18:1(9Z)); Coenzyme A; Cytidine monophosphate; Cytidine triphosphate; Glycerol 3-phosphate; Glycerone phosphate; Hydrogen Ion; NADP; NADPH; PA(15:0/15:1(11Z)); PG(15:0/15:1(11Z)); PGP(15:0/15:1(11Z)); Palmityl-CoA; Phosphate; Pyrophosphate; Water

References
PMID 8196651, PMID 7961476, PMID 15210723, PMID 7476212, PMID 8789261, PMID 9169874, PMID 11544256, PMID 8196765, PMID 24374639, PMID 7608137, PMID 1332308, PMID 8972579, PMID 8203164

Pathway: Cardiolipin Biosynthesis CL(15:0/15:1(11Z)/18:0/18:1(9Z)) (SMP0010707, PW011565)